Pathway: Caprolactam degradation - Mesorhizobium sp. 8
KEGG pathway mesr00930
Organism: Mesorhizobium sp. 8 (Prokaryotes > Bacteria > Alphaproteobacteria > Mesorhizobium)
Derived from the reference map by orthology, which does not show that the pathway is active here.
Only part of this genome's gene assignments is listed here.
Class: Metabolism > Xenobiotics biodegradation and metabolism

Reactions
- epsilon-Caprolactone => 6-Hydroxyhexanoic acid. epsilon-Caprolactone + H2O <=> 6-Hydroxyhexanoic acid (R03751, EC 3.1.1.17). Catalysed by gluconolactonase: FGU64_18200.
- 5-Carboxy-2-pentenoyl-CoA => (3S)-3-Hydroxyadipyl-CoA. 5-Carboxy-2-pentenoyl-CoA + H2O <=> (3S)-3-Hydroxyadipyl-CoA (R06942, EC 4.2.1.17). Catalysed by enoyl-CoA hydratase: FGU64_21990; 3-hydroxyacyl-CoA dehydrogenase / enoyl-CoA hydratase / 3-hydroxybutyryl-CoA epimerase: FGU64_20630.
- (3S)-3-Hydroxyadipyl-CoA => 3-Oxoadipyl-CoA. (3S)-3-Hydroxyadipyl-CoA + NAD+ <=> 3-Oxoadipyl-CoA + NADH + H+ (R06941, EC 1.1.1.35). Catalysed by 3-hydroxyacyl-CoA dehydrogenase / enoyl-CoA hydratase / 3-hydroxybutyryl-CoA epimerase: FGU64_20630.
